A KEGG organism pathway
Organism: Trabulsiella odontotermitis (Prokaryotes > Bacteria > Enterobacteria > Trabulsiella) (part 1 of 3)
The steps and any description are KEGG's general ones. This genome's genes are matched to them by orthology.

## Reaction sequence 1
1) L-Glutamate <=> L-Glutamyl-tRNA(Glu). tRNA(Glu) + L-Glutamate + ATP <=> L-Glutamyl-tRNA(Glu) + Diphosphate + AMP (R05578, EC 6.1.1.17). Catalysed by glutamyl-tRNA synthetase: gltX (QMG90_07020).
2) L-Glutamyl-tRNA(Glu) <=> (S)-4-Amino-5-oxopentanoate. L-Glutamyl-tRNA(Glu) + NADPH + H+ <=> (S)-4-Amino-5-oxopentanoate + tRNA(Glu) + NADP+ (R04109, EC 1.2.1.70). Catalysed by glutamyl-tRNA reductase: hemA (QMG90_12390).
3) (S)-4-Amino-5-oxopentanoate <=> 5-Aminolevulinate. 5-Aminolevulinate <=> (S)-4-Amino-5-oxopentanoate (R02272, EC 5.4.3.8). Catalysed by glutamate-1-semialdehyde 2,1-aminomutase: hemL (QMG90_17450).
4) 5-Aminolevulinate <=> Porphobilinogen. 2 5-Aminolevulinate <=> Porphobilinogen + 2 H2O (R00036, EC 4.2.1.24). Catalysed by porphobilinogen synthase: hemB (QMG90_16745).
5) Porphobilinogen <=> Hydroxymethylbilane. 4 Porphobilinogen + H2O <=> Hydroxymethylbilane + 4 Ammonia (R00084, EC 2.5.1.61). Catalysed by hydroxymethylbilane synthase: hemC (QMG90_21085).
6) Hydroxymethylbilane <=> Uroporphyrinogen III. Hydroxymethylbilane <=> Uroporphyrinogen III + H2O (R03165, EC 4.2.1.75). Catalysed by uroporphyrinogen-III synthase: hemD (QMG90_21090).
7) Uroporphyrinogen III <=> Coproporphyrinogen III. Uroporphyrinogen III <=> Coproporphyrinogen III + 4 CO2 (R03197, EC 4.1.1.37). Catalysed by uroporphyrinogen decarboxylase: hemE (QMG90_20710).
8) Coproporphyrinogen III <=> Protoporphyrinogen IX. Coproporphyrinogen III + Oxygen <=> Protoporphyrinogen IX + 2 CO2 + 2 H2O (R03220, EC 1.3.3.3). Catalysed by coproporphyrinogen III oxidase: hemF (QMG90_06875). Alternatively: Coproporphyrinogen III + 2 S-Adenosyl-L-methionine <=> Protoporphyrinogen IX + 2 CO2 + 2 L-Methionine + 2 5'-Deoxyadenosine (R06895, EC 1.3.98.3). Catalysed by oxygen-independent coproporphyrinogen III oxidase: hemN (QMG90_21800).
9) Protoporphyrinogen IX <=> Protoporphyrin. Protoporphyrinogen IX + 3 Quinone <=> Protoporphyrin + 3 Hydroquinone (R09489, EC 1.3.5.3). Catalysed by menaquinone-dependent protoporphyrinogen oxidase: hemG (QMG90_20870).
10) Protoporphyrin <=> Heme. Protoporphyrin + Fe2+ <=> Heme + 2 H+ (R00310, EC 4.98.1.1). Catalysed by protoporphyrin/coproporphyrin ferrochelatase: hemH (QMG90_16125).

## Reaction sequence 2
1) Pyruvate <=> (S)-2-Acetolactate. (S)-2-Acetolactate + CO2 <=> 2 Pyruvate (R00226, EC 2.2.1.6). Catalysed by acetolactate synthase I/II/III large subunit: ilvB (QMG90_00130), ilvI (QMG90_17815), ilvG (QMG90_21255); acetolactate synthase I/III small subunit: ilvN (QMG90_00135), ilvN (QMG90_17810); acetolactate synthase II small subunit: ilvM (QMG90_21250).
2) (S)-2-Acetolactate <=> 3-Hydroxy-3-methyl-2-oxobutanoic acid (R05071, EC 1.1.1.86). Catalysed by ketol-acid reductoisomerase: ilvC (QMG90_21220).
3) 3-Hydroxy-3-methyl-2-oxobutanoic acid <=> (R)-2,3-Dihydroxy-3-methylbutanoate. (R)-2,3-Dihydroxy-3-methylbutanoate + NADP+ <=> 3-Hydroxy-3-methyl-2-oxobutanoic acid + NADPH + H+ (R04440, EC 1.1.1.86). Catalysed by ketol-acid reductoisomerase: ilvC.
* Alternative to steps 2-3: (S)-2-Acetolactate => (R)-2,3-Dihydroxy-3-methylbutanoate. (R)-2,3-Dihydroxy-3-methylbutanoate + NADP+ <=> (S)-2-Acetolactate + NADPH + H+ (R04439, EC 1.1.1.86). Catalysed by ketol-acid reductoisomerase: ilvC.
4) (R)-2,3-Dihydroxy-3-methylbutanoate <=> 3-Methyl-2-oxobutanoic acid. (R)-2,3-Dihydroxy-3-methylbutanoate <=> 3-Methyl-2-oxobutanoic acid + H2O (R04441, EC 4.2.1.9). Catalysed by dihydroxy-acid dehydratase: ilvD (QMG90_21240).
5) 3-Methyl-2-oxobutanoic acid <=> L-Valine. L-Valine + 2-Oxoglutarate <=> 3-Methyl-2-oxobutanoic acid + L-Glutamate (R01214, EC 2.6.1.42). Catalysed by branched-chain amino acid aminotransferase: QMG90_21245.
6) New starting compound: 2-Oxobutanoate <=> (S)-2-Aceto-2-hydroxybutanoate. Pyruvate + 2-Oxobutanoate <=> (S)-2-Aceto-2-hydroxybutanoate + CO2 (R08648, EC 2.2.1.6). Catalysed by acetolactate synthase I/II/III large subunit: ilvB, ilvI, ilvG; acetolactate synthase I/III small subunit: ilvN; acetolactate synthase II small subunit: ilvM.
7) (S)-2-Aceto-2-hydroxybutanoate <=> (R)-3-Hydroxy-3-methyl-2-oxopentanoate (R05069, EC 1.1.1.86). Catalysed by ketol-acid reductoisomerase: ilvC.
8) (R)-3-Hydroxy-3-methyl-2-oxopentanoate <=> (R)-2,3-Dihydroxy-3-methylpentanoate. (R)-2,3-Dihydroxy-3-methylpentanoate + NADP+ <=> (R)-3-Hydroxy-3-methyl-2-oxopentanoate + NADPH + H+ (R05068, EC 1.1.1.86). Catalysed by ketol-acid reductoisomerase: ilvC.
9) (R)-2,3-Dihydroxy-3-methylpentanoate <=> (S)-3-Methyl-2-oxopentanoic acid. (R)-2,3-Dihydroxy-3-methylpentanoate <=> (S)-3-Methyl-2-oxopentanoic acid + H2O (R05070, EC 4.2.1.9). Catalysed by dihydroxy-acid dehydratase: ilvD.
10) (S)-3-Methyl-2-oxopentanoic acid <=> L-Isoleucine. L-Isoleucine + 2-Oxoglutarate <=> (S)-3-Methyl-2-oxopentanoic acid + L-Glutamate (R02199, EC 2.6.1.42). Catalysed by branched-chain amino acid aminotransferase: QMG90_21245.

## Reaction sequence 3
1) 5-Phospho-alpha-D-ribose 1-diphosphate <=> 1-(5-Phospho-D-ribosyl)-ATP. 1-(5-Phospho-D-ribosyl)-ATP + Diphosphate <=> ATP + 5-Phospho-alpha-D-ribose 1-diphosphate (R01071, EC 2.4.2.17). Catalysed by ATP phosphoribosyltransferase: hisG (QMG90_13735).
2) 1-(5-Phospho-D-ribosyl)-ATP <=> Phosphoribosyl-AMP. 1-(5-Phospho-D-ribosyl)-ATP + H2O <=> Phosphoribosyl-AMP + Diphosphate (R04035, EC 3.6.1.31). Catalysed by phosphoribosyl-AMP cyclohydrolase / phosphoribosyl-ATP pyrophosphohydrolase: hisIE (QMG90_13770).
3) Phosphoribosyl-AMP <=> 5-(5-Phospho-D-ribosylaminoformimino)-1-(5-phosphoribosyl)-imidazole-4-carboxamide. Phosphoribosyl-AMP + H2O <=> 5-(5-Phospho-D-ribosylaminoformimino)-1-(5-phosphoribosyl)-imidazole-4-carboxamide (R04037, EC 3.5.4.19). Catalysed by phosphoribosyl-AMP cyclohydrolase / phosphoribosyl-ATP pyrophosphohydrolase: hisIE.
4) 5-(5-Phospho-D-ribosylaminoformimino)-1-(5-phosphoribosyl)-imidazole-4-carboxamide <=> N-(5'-Phospho-D-1'-ribulosylformimino)-5-amino-1-(5''-phospho-D-ribosyl)-4-imidazolecarboxamide (R04640, EC 5.3.1.16). Catalysed by phosphoribosylformimino-5-aminoimidazole carboxamide ribotide isomerase: hisA (QMG90_13760).
5) N-(5'-Phospho-D-1'-ribulosylformimino)-5-amino-1-(5''-phospho-D-ribosyl)-4-imidazolecarboxamide <=> D-erythro-1-(Imidazol-4-yl)glycerol 3-phosphate. N-(5'-Phospho-D-1'-ribulosylformimino)-5-amino-1-(5''-phospho-D-ribosyl)-4-imidazolecarboxamide + L-Glutamine <=> D-erythro-1-(Imidazol-4-yl)glycerol 3-phosphate + 1-(5'-Phosphoribosyl)-5-amino-4-imidazolecarboxamide + L-Glutamate (R04558, EC 4.3.2.10). Catalysed by imidazole glycerol-phosphate synthase subunit HisF: hisF (QMG90_13765); imidazole glycerol-phosphate synthase subunit HisH: hisH (QMG90_13755).
6) D-erythro-1-(Imidazol-4-yl)glycerol 3-phosphate <=> 3-(Imidazol-4-yl)-2-oxopropyl phosphate. D-erythro-1-(Imidazol-4-yl)glycerol 3-phosphate <=> 3-(Imidazol-4-yl)-2-oxopropyl phosphate + H2O (R03457, EC 4.2.1.19). Catalysed by imidazoleglycerol-phosphate dehydratase / histidinol-phosphatase: hisB (QMG90_13750).
7) 3-(Imidazol-4-yl)-2-oxopropyl phosphate <=> L-Histidinol phosphate. L-Histidinol phosphate + 2-Oxoglutarate <=> 3-(Imidazol-4-yl)-2-oxopropyl phosphate + L-Glutamate (R03243, EC 2.6.1.9). Catalysed by histidinol-phosphate aminotransferase: hisC (QMG90_13745).
8) L-Histidinol phosphate <=> L-Histidinol. L-Histidinol phosphate + H2O <=> L-Histidinol + Orthophosphate (R03013, EC 3.1.3.15). Catalysed by imidazoleglycerol-phosphate dehydratase / histidinol-phosphatase: hisB.
9) L-Histidinol <=> L-Histidinal. L-Histidinol + NAD+ <=> L-Histidinal + NADH + H+ (R03012, EC 1.1.1.23). Catalysed by histidinol dehydrogenase: hisD (QMG90_13740).
10) L-Histidinal <=> L-Histidine. L-Histidinal + H2O + NAD+ <=> L-Histidine + NADH + H+ (R01163, EC 1.1.1.23). Catalysed by histidinol dehydrogenase: hisD.

## Reaction sequence 4
1) GTP <=> 2,5-Diamino-6-(5-phospho-D-ribosylamino)pyrimidin-4(3H)-one. GTP + 4 H2O <=> Formate + 2,5-Diamino-6-(5-phospho-D-ribosylamino)pyrimidin-4(3H)-one + 2 Orthophosphate (R00425, EC 3.5.4.25). Catalysed by GTP cyclohydrolase II: ribA (QMG90_10460).
2) 2,5-Diamino-6-(5-phospho-D-ribosylamino)pyrimidin-4(3H)-one <=> 5-Amino-6-(5'-phosphoribosylamino)uracil. 2,5-Diamino-6-(5-phospho-D-ribosylamino)pyrimidin-4(3H)-one + H2O <=> 5-Amino-6-(5'-phosphoribosylamino)uracil + Ammonia (R03459, EC 3.5.4.26). Catalysed by diaminohydroxyphosphoribosylaminopyrimidine deaminase / 5-amino-6-(5-phosphoribosylamino)uracil reductase: ribD (QMG90_16535).
3) 5-Amino-6-(5'-phosphoribosylamino)uracil <=> 5-Amino-6-(5'-phospho-D-ribitylamino)uracil. 5-Amino-6-(5'-phospho-D-ribitylamino)uracil + NADP+ <=> 5-Amino-6-(5'-phosphoribosylamino)uracil + NADPH + H+ (R03458, EC 1.1.1.193). Catalysed by diaminohydroxyphosphoribosylaminopyrimidine deaminase / 5-amino-6-(5-phosphoribosylamino)uracil reductase: ribD.
4) 5-Amino-6-(5'-phospho-D-ribitylamino)uracil <=> 5-Amino-6-(1-D-ribitylamino)uracil. 5-Amino-6-(5'-phospho-D-ribitylamino)uracil + H2O <=> 5-Amino-6-(1-D-ribitylamino)uracil + Orthophosphate (R07280, EC 3.1.3.104). Catalysed by FMN hydrolase / 5-amino-6-(5-phospho-D-ribitylamino)uracil phosphatase: QMG90_14150; FMN hydrolase / 5-amino-6-(5-phospho-D-ribitylamino)uracil phosphatase: yigB (QMG90_21050).
5) New starting compound: D-Ribulose 5-phosphate <=> L-3,4-Dihydroxybutan-2-one 4-phosphate. D-Ribulose 5-phosphate <=> L-3,4-Dihydroxybutan-2-one 4-phosphate + Formate (R07281, EC 4.1.99.12). Catalysed by 3,4-dihydroxy 2-butanone 4-phosphate synthase: ribB (QMG90_03165).
6) 5-Amino-6-(1-D-ribitylamino)uracil + L-3,4-Dihydroxybutan-2-one 4-phosphate <=> 6,7-Dimethyl-8-(D-ribityl)lumazine. 5-Amino-6-(1-D-ribitylamino)uracil + L-3,4-Dihydroxybutan-2-one 4-phosphate <=> 6,7-Dimethyl-8-(D-ribityl)lumazine + 2 H2O + Orthophosphate (R04457, EC 2.5.1.78). Catalysed by 6,7-dimethyl-8-ribityllumazine synthase: ribE (QMG90_16530).
7) 6,7-Dimethyl-8-(D-ribityl)lumazine <=> Riboflavin. 2 6,7-Dimethyl-8-(D-ribityl)lumazine <=> Riboflavin + 5-Amino-6-(1-D-ribitylamino)uracil (R00066, EC 2.5.1.9). Catalysed by riboflavin synthase: QMG90_11900.
8) Riboflavin <=> FMN. ATP + Riboflavin <=> ADP + FMN (R00549, EC 2.7.1.26). Catalysed by riboflavin kinase / FMN adenylyltransferase: ribF (QMG90_18115).
9) FMN <=> FAD. ATP + FMN <=> Diphosphate + FAD (R00161, EC 2.7.7.2). Catalysed by riboflavin kinase / FMN adenylyltransferase: ribF.

## Reaction sequence 5
1) Chorismate <=> Isochorismate (R01717, EC 5.4.4.2). Catalysed by isochorismate synthase: entC (QMG90_15285); menaquinone-specific isochorismate synthase: menF (QMG90_07695).
2) Isochorismate <=> 2-Succinyl-5-enolpyruvyl-6-hydroxy-3-cyclohexene-1-carboxylate. Isochorismate + 2-Oxoglutarate <=> 2-Succinyl-5-enolpyruvyl-6-hydroxy-3-cyclohexene-1-carboxylate + CO2 (R08165, EC 2.2.1.9). Catalysed by 2-succinyl-5-enolpyruvyl-6-hydroxy-3-cyclohexene-1-carboxylate synthase: menD (QMG90_07700).
3) 2-Succinyl-5-enolpyruvyl-6-hydroxy-3-cyclohexene-1-carboxylate <=> (1R,6R)-6-Hydroxy-2-succinylcyclohexa-2,4-diene-1-carboxylate. 2-Succinyl-5-enolpyruvyl-6-hydroxy-3-cyclohexene-1-carboxylate <=> (1R,6R)-6-Hydroxy-2-succinylcyclohexa-2,4-diene-1-carboxylate + Pyruvate (R08166, EC 4.2.99.20). Catalysed by 2-succinyl-6-hydroxy-2,4-cyclohexadiene-1-carboxylate synthase: menH (QMG90_07705).
4) (1R,6R)-6-Hydroxy-2-succinylcyclohexa-2,4-diene-1-carboxylate <=> 2-Succinylbenzoate. 2-Succinylbenzoate + H2O <=> (1R,6R)-6-Hydroxy-2-succinylcyclohexa-2,4-diene-1-carboxylate (R04031, EC 4.2.1.113). Catalysed by o-succinylbenzoate synthase: menC (QMG90_07715).
5) 2-Succinylbenzoate <=> 2-Succinylbenzoyl-CoA. ATP + 2-Succinylbenzoate + CoA <=> AMP + Diphosphate + 2-Succinylbenzoyl-CoA (R04030, EC 6.2.1.26). Catalysed by o-succinylbenzoate---CoA ligase: menE (QMG90_07720).
6) 2-Succinylbenzoyl-CoA <=> 1,4-Dihydroxy-2-naphthoyl-CoA. 2-Succinylbenzoyl-CoA <=> 1,4-Dihydroxy-2-naphthoyl-CoA + H2O (R07263, EC 4.1.3.36). Catalysed by naphthoate synthase: menB (QMG90_07710).
7) 1,4-Dihydroxy-2-naphthoyl-CoA <=> 1,4-Dihydroxy-2-naphthoate. 1,4-Dihydroxy-2-naphthoyl-CoA + H2O <=> 1,4-Dihydroxy-2-naphthoate + CoA (R07262, EC 3.1.2.28). Catalysed by 1,4-dihydroxy-2-naphthoyl-CoA hydrolase: menI (QMG90_12045).
8) 1,4-Dihydroxy-2-naphthoate + all-trans-Polyprenyl diphosphate <=> Demethylmenaquinol. all-trans-Polyprenyl diphosphate + 1,4-Dihydroxy-2-naphthoate <=> Demethylmenaquinol + Diphosphate + CO2 (R10757, EC 2.5.1.74). Catalysed by 1,4-dihydroxy-2-naphthoate polyprenyltransferase: menA (QMG90_21570).
9) Demethylmenaquinol <=> Menaquinol. Demethylmenaquinol + S-Adenosyl-L-methionine <=> Menaquinol + S-Adenosyl-L-homocysteine (R09736, EC 2.1.1.163). Catalysed by demethylmenaquinone methyltransferase / 2-methoxy-6-polyprenyl-1,4-benzoquinol methylase: ubiE (QMG90_20945).

## Reaction sequence 6
1) Chorismate <=> 4-Hydroxybenzoate. 4-Hydroxybenzoate + Pyruvate <=> Chorismate (R01302, EC 4.1.3.40). Catalysed by chorismate lyase: ubiC (QMG90_20505).
2) 4-Hydroxybenzoate + all-trans-Polyprenyl diphosphate <=> 4-Hydroxy-3-polyprenylbenzoate. all-trans-Polyprenyl diphosphate + 4-Hydroxybenzoate <=> 4-Hydroxy-3-polyprenylbenzoate + Diphosphate (R05000, EC 2.5.1.39). Catalysed by 4-hydroxybenzoate polyprenyltransferase: ubiA (QMG90_20500).
3) 4-Hydroxy-3-polyprenylbenzoate <=> 2-Polyprenylphenol. 2-Polyprenylphenol + CO2 <=> 4-Hydroxy-3-polyprenylbenzoate (R04985, EC 4.1.1.98). Catalysed by 4-hydroxy-3-polyprenylbenzoate decarboxylase: ubiD (QMG90_20905); flavin prenyltransferase: QMG90_07430.
4) 2-Polyprenylphenol <=> 2-Polyprenyl-6-hydroxyphenol. 2-Polyprenylphenol + NADPH + H+ + Oxygen <=> 2-Polyprenyl-6-hydroxyphenol + NADP+ + H2O (R08768, EC 1.14.13.240). Catalysed by 2-polyprenylphenol 6-hydroxylase: ubiI (QMG90_04655).
5) 2-Polyprenyl-6-hydroxyphenol <=> 2-Polyprenyl-6-methoxyphenol. 2-Polyprenyl-6-hydroxyphenol + S-Adenosyl-L-methionine <=> 2-Polyprenyl-6-methoxyphenol + S-Adenosyl-L-homocysteine (R08769, EC 2.1.1.222). Catalysed by 2-polyprenyl-6-hydroxyphenyl methylase / 3-demethylubiquinone-9 3-methyltransferase: ubiG (QMG90_07775).
6) 2-Polyprenyl-6-methoxyphenol <=> 2-Methoxy-6-all-trans-polyprenyl-1,4-benzoquinol. 2-Polyprenyl-6-methoxyphenol + Oxygen <=> 2-Methoxy-6-all-trans-polyprenyl-1,4-benzoquinol + H2O (R12658, EC 1.14.13.-). Catalysed by 2-octaprenyl-6-methoxyphenol hydroxylase: ubiH (QMG90_04650).
7) 2-Methoxy-6-all-trans-polyprenyl-1,4-benzoquinol <=> 5-Methoxy-2-methyl-3-(all-trans-polyprenyl)benzene-1,4-diol. S-Adenosyl-L-methionine + 2-Methoxy-6-all-trans-polyprenyl-1,4-benzoquinol <=> S-Adenosyl-L-homocysteine + 5-Methoxy-2-methyl-3-(all-trans-polyprenyl)benzene-1,4-diol (R09737, EC 2.1.1.201). Catalysed by demethylmenaquinone methyltransferase / 2-methoxy-6-polyprenyl-1,4-benzoquinol methylase: ubiE.
8) 5-Methoxy-2-methyl-3-(all-trans-polyprenyl)benzene-1,4-diol <=> 3-Demethylubiquinol. 5-Methoxy-2-methyl-3-(all-trans-polyprenyl)benzene-1,4-diol + Reduced acceptor + Oxygen <=> 3-Demethylubiquinol + Acceptor + H2O (R12067, EC 1.14.99.60). Catalysed by 3-demethoxyubiquinol 3-hydroxylase: ubiF (QMG90_15020).
9) 3-Demethylubiquinol <=> Ubiquinol. S-Adenosyl-L-methionine + 3-Demethylubiquinol <=> S-Adenosyl-L-homocysteine + Ubiquinol (R12657, EC 2.1.1.64). Catalysed by 2-polyprenyl-6-hydroxyphenyl methylase / 3-demethylubiquinone-9 3-methyltransferase: ubiG.

## Reaction sequence 7
1) L-Glutamyl-tRNA(Glu) <=> (S)-4-Amino-5-oxopentanoate. Reaction R04109 (hemA), as in step 2 of reaction sequence 1.
2) (S)-4-Amino-5-oxopentanoate <=> 5-Aminolevulinate. Reaction R02272 (hemL), as in step 3 of reaction sequence 1.
3) 5-Aminolevulinate <=> Porphobilinogen. Reaction R00036 (hemB), as in step 4 of reaction sequence 1.
4) Porphobilinogen <=> Hydroxymethylbilane. Reaction R00084 (hemC), as in step 5 of reaction sequence 1.
5) Hydroxymethylbilane <=> Uroporphyrinogen III. Reaction R03165 (hemD), as in step 6 of reaction sequence 1.
6) Uroporphyrinogen III <=> Precorrin 2. 2 S-Adenosyl-L-methionine + Uroporphyrinogen III <=> 2 S-Adenosyl-L-homocysteine + Precorrin 2 (R03194, EC 2.1.1.107). Catalysed by uroporphyrin-III C-methyltransferase / precorrin-2 dehydrogenase / sirohydrochlorin ferrochelatase: cysG (QMG90_01450); uroporphyrin-III C-methyltransferase: hemX (QMG90_21095).
7) Precorrin 2 <=> Sirohydrochlorin. Precorrin 2 + NAD+ <=> Sirohydrochlorin + NADH + H+ (R03947, EC 1.3.1.76). Catalysed by uroporphyrin-III C-methyltransferase / precorrin-2 dehydrogenase / sirohydrochlorin ferrochelatase: cysG.
8) Sirohydrochlorin <=> Siroheme. Siroheme + 2 H+ <=> Fe2+ + Sirohydrochlorin (R02864, EC 4.99.1.4). Catalysed by uroporphyrin-III C-methyltransferase / precorrin-2 dehydrogenase / sirohydrochlorin ferrochelatase: cysG.

## Reaction sequence 8
1) Phosphoenolpyruvate + D-Erythrose 4-phosphate <=> 2-Dehydro-3-deoxy-D-arabino-heptonate 7-phosphate. Phosphoenolpyruvate + D-Erythrose 4-phosphate + H2O <=> 2-Dehydro-3-deoxy-D-arabino-heptonate 7-phosphate + Orthophosphate (R01826, EC 2.5.1.54). Catalysed by 3-deoxy-7-phosphoheptulonate synthase: aroF (QMG90_06235), aroH (QMG90_12075), aroG (QMG90_14665).
2) 2-Dehydro-3-deoxy-D-arabino-heptonate 7-phosphate <=> 3-Dehydroquinate. 2-Dehydro-3-deoxy-D-arabino-heptonate 7-phosphate <=> 3-Dehydroquinate + Orthophosphate (R03083, EC 4.2.3.4). Catalysed by 3-dehydroquinate synthase: aroB (QMG90_01375).
3) 3-Dehydroquinate <=> 3-Dehydroshikimate. 3-Dehydroquinate <=> 3-Dehydroshikimate + H2O (R03084, EC 4.2.1.10). Catalysed by 3-dehydroquinate dehydratase II: aroQ (QMG90_02060), QMG90_15865.
4) 3-Dehydroshikimate <=> Shikimate. Shikimate + NADP+ <=> 3-Dehydroshikimate + NADPH + H+ (R02413, EC 1.1.1.25). Catalysed by shikimate dehydrogenase: aroE (QMG90_01825).
5) Shikimate <=> Shikimate 3-phosphate. ATP + Shikimate <=> ADP + Shikimate 3-phosphate (R02412, EC 2.7.1.71). Catalysed by shikimate kinase: aroK (QMG90_01370), aroL (QMG90_16665).
6) Shikimate 3-phosphate <=> 5-O-(1-Carboxyvinyl)-3-phosphoshikimate. Phosphoenolpyruvate + Shikimate 3-phosphate <=> Orthophosphate + 5-O-(1-Carboxyvinyl)-3-phosphoshikimate (R03460, EC 2.5.1.19). Catalysed by 3-phosphoshikimate 1-carboxyvinyltransferase: aroA (QMG90_08710).
7) 5-O-(1-Carboxyvinyl)-3-phosphoshikimate <=> Chorismate. 5-O-(1-Carboxyvinyl)-3-phosphoshikimate <=> Chorismate + Orthophosphate (R01714, EC 4.2.3.5). Catalysed by chorismate synthase: aroC (QMG90_07305).

## Reaction sequence 9
1) Chorismate <=> Anthranilate. Chorismate + Ammonia <=> Anthranilate + Pyruvate + H2O (R00985, EC 4.1.3.27). Catalysed by anthranilate synthase component I: QMG90_10365; anthranilate synthase/phosphoribosyltransferase: trpD (QMG90_10360). Alternatively: Chorismate + L-Glutamine <=> Anthranilate + Pyruvate + L-Glutamate (R00986, EC 4.1.3.27). Catalysed by anthranilate synthase component I: QMG90_10365; anthranilate synthase/phosphoribosyltransferase: trpD.
2) Anthranilate <=> N-(5-Phospho-D-ribosyl)anthranilate. N-(5-Phospho-D-ribosyl)anthranilate + Diphosphate <=> Anthranilate + 5-Phospho-alpha-D-ribose 1-diphosphate (R01073, EC 2.4.2.18). Catalysed by anthranilate synthase/phosphoribosyltransferase: trpD.
3) N-(5-Phospho-D-ribosyl)anthranilate <=> 1-(2-Carboxyphenylamino)-1-deoxy-D-ribulose 5-phosphate (R03509, EC 5.3.1.24). Catalysed by indole-3-glycerol phosphate synthase / phosphoribosylanthranilate isomerase: trpCF (QMG90_10355).
4) 1-(2-Carboxyphenylamino)-1-deoxy-D-ribulose 5-phosphate <=> Indoleglycerol phosphate. 1-(2-Carboxyphenylamino)-1-deoxy-D-ribulose 5-phosphate <=> Indoleglycerol phosphate + CO2 + H2O (R03508, EC 4.1.1.48). Catalysed by indole-3-glycerol phosphate synthase / phosphoribosylanthranilate isomerase: trpCF.
5) Indoleglycerol phosphate <=> L-Tryptophan. L-Serine + Indoleglycerol phosphate <=> L-Tryptophan + D-Glyceraldehyde 3-phosphate + H2O (R02722, EC 4.2.1.20). Catalysed by tryptophan synthase alpha chain: trpA (QMG90_10345); tryptophan synthase beta chain: trpB (QMG90_10350).

## Reaction sequence 10
1) Acetyl-CoA + Oxaloacetate <=> Citrate. Citrate + CoA <=> Acetyl-CoA + H2O + Oxaloacetate (R00351, EC 2.3.3.1). Catalysed by citrate synthase: QMG90_14815.
2) Citrate <=> cis-Aconitate. Citrate <=> cis-Aconitate + H2O (R01325, EC 4.2.1.3). Catalysed by aconitate hydratase: acnA (QMG90_10450); aconitate hydratase 2 / 2-methylisocitrate dehydratase: acnB (QMG90_17615).
3) cis-Aconitate <=> Isocitrate. Isocitrate <=> cis-Aconitate + H2O (R01900, EC 4.2.1.3). Catalysed by aconitate hydratase: acnA; aconitate hydratase 2 / 2-methylisocitrate dehydratase: acnB.
4) Isocitrate <=> Glyoxylate. Isocitrate <=> Succinate + Glyoxylate (R00479, EC 4.1.3.1). Catalysed by isocitrate/methylisocitrate lyase: aceA (QMG90_20630).
5) Acetyl-CoA + Glyoxylate <=> (S)-Malate. (S)-Malate + CoA <=> Acetyl-CoA + H2O + Glyoxylate (R00472, EC 2.3.3.9). Catalysed by malate synthase: aceB (QMG90_20635).
6) (S)-Malate <=> Oxaloacetate. (S)-Malate + NAD+ <=> Oxaloacetate + NADH + H+ (R00342, EC 1.1.1.37). Catalysed by malate dehydrogenase: mdh (QMG90_02165).

## Reaction sequence 11
1) L-Aspartate <=> 4-Phospho-L-aspartate. ATP + L-Aspartate <=> ADP + 4-Phospho-L-aspartate (R00480, EC 2.7.2.4). Catalysed by aspartate kinase: lysC (QMG90_20570); bifunctional aspartokinase / homoserine dehydrogenase 1: thrA (QMG90_18200); bifunctional aspartokinase / homoserine dehydrogenase 2: QMG90_21515.
2) 4-Phospho-L-aspartate <=> L-Aspartate 4-semialdehyde. L-Aspartate 4-semialdehyde + Orthophosphate + NADP+ <=> 4-Phospho-L-aspartate + NADPH + H+ (R02291, EC 1.2.1.11). Catalysed by aspartate-semialdehyde dehydrogenase: asd (QMG90_01170).
3) L-Aspartate 4-semialdehyde <=> L-Homoserine. L-Homoserine + NAD+ <=> L-Aspartate 4-semialdehyde + NADH + H+ (R01773, EC 1.1.1.3). Catalysed by bifunctional aspartokinase / homoserine dehydrogenase 1: thrA; bifunctional aspartokinase / homoserine dehydrogenase 2: QMG90_21515. Alternatively: L-Homoserine + NADP+ <=> L-Aspartate 4-semialdehyde + NADPH + H+ (R01775, EC 1.1.1.3). Catalysed by bifunctional aspartokinase / homoserine dehydrogenase 1: thrA; bifunctional aspartokinase / homoserine dehydrogenase 2: QMG90_21515.
4) L-Homoserine <=> O-Phospho-L-homoserine. ATP + L-Homoserine <=> ADP + O-Phospho-L-homoserine (R01771, EC 2.7.1.39). Catalysed by homoserine kinase: thrB (QMG90_18195).
5) O-Phospho-L-homoserine <=> L-Threonine. O-Phospho-L-homoserine + H2O <=> L-Threonine + Orthophosphate (R01466, EC 4.2.3.1). Catalysed by threonine synthase: thrC (QMG90_18190).

## Reaction sequence 12
1) L-Valine <=> 3-Methyl-2-oxobutanoic acid. Reaction R01214 (QMG90_21245), as in step 5 of reaction sequence 2.
2) 3-Methyl-2-oxobutanoic acid <=> 2-Dehydropantoate. 5,10-Methylenetetrahydrofolate + 3-Methyl-2-oxobutanoic acid + H2O <=> Tetrahydrofolate + 2-Dehydropantoate (R01226, EC 2.1.2.11). Catalysed by 3-methyl-2-oxobutanoate hydroxymethyltransferase: panB (QMG90_17515).
3) 2-Dehydropantoate <=> (R)-Pantoate. (R)-Pantoate + NADP+ <=> 2-Dehydropantoate + NADPH + H+ (R02472, EC 1.1.1.169). Catalysed by 2-dehydropantoate 2-reductase: QMG90_13595, panE (QMG90_16480).
4) New starting compound: L-Aspartate <=> beta-Alanine. L-Aspartate <=> beta-Alanine + CO2 (R00489, EC 4.1.1.11). Catalysed by aspartate 1-decarboxylase: panD (QMG90_17525).
5) (R)-Pantoate + beta-Alanine <=> Pantothenate. ATP + (R)-Pantoate + beta-Alanine <=> AMP + Diphosphate + Pantothenate (R02473, EC 6.3.2.1). Catalysed by pantoate--beta-alanine ligase: panC (QMG90_17520).

## Reaction sequence 13
1) 3-Methyl-2-oxobutanoic acid + Acetyl-CoA <=> alpha-Isopropylmalate. alpha-Isopropylmalate + CoA <=> Acetyl-CoA + 3-Methyl-2-oxobutanoic acid + H2O (R01213, EC 2.3.3.13). Catalysed by 2-isopropylmalate synthase: leuA (QMG90_17825).
2) alpha-Isopropylmalate <=> (2R,3S)-3-Isopropylmalate. alpha-Isopropylmalate <=> 2-Isopropylmaleate + H2O (R03968, EC 4.2.1.33). Catalysed by 3-isopropylmalate/(R)-2-methylmalate dehydratase large subunit: leuC (QMG90_17835); 3-isopropylmalate/(R)-2-methylmalate dehydratase small subunit: leuD (QMG90_17840). Then: (2R,3S)-3-Isopropylmalate <=> 2-Isopropylmaleate + H2O (R04001, EC 4.2.1.33). Catalysed by 3-isopropylmalate/(R)-2-methylmalate dehydratase large subunit: leuC; 3-isopropylmalate/(R)-2-methylmalate dehydratase small subunit: leuD.
3) (2R,3S)-3-Isopropylmalate => 4-Methyl-2-oxopentanoate. (2R,3S)-3-Isopropylmalate + NAD+ <=> (2S)-2-Isopropyl-3-oxosuccinate + NADH + H+ (R04426, EC 1.1.1.85). Catalysed by 3-isopropylmalate dehydrogenase: leuB (QMG90_17830). Then: 4-Methyl-2-oxopentanoate + CO2 <=> (2S)-2-Isopropyl-3-oxosuccinate (R01652). Non-enzymatic.

## Reaction sequence 14
1) L-Lysine <=> N6-Hydroxy-L-lysine. L-Lysine + Oxygen + NADPH + H+ <=> N6-Hydroxy-L-lysine + NADP+ + H2O (R00448, EC 1.14.13.59). Catalysed by lysine N6-hydroxylase: QMG90_12575.
2) N6-Hydroxy-L-lysine <=> N6-Acetyl-N6-hydroxy-L-lysine. Acetyl-CoA + N6-Hydroxy-L-lysine <=> CoA + N6-Acetyl-N6-hydroxy-L-lysine (R03168, EC 2.3.1.102). Catalysed by acetyl CoA:N6-hydroxylysine acetyl transferase: QMG90_12565.
3) N6-Acetyl-N6-hydroxy-L-lysine + Citrate <=> N2-Citryl-N6-acetyl-N6-hydroxy-L-lysine. Citrate + N6-Acetyl-N6-hydroxy-L-lysine + ATP <=> N2-Citryl-N6-acetyl-N6-hydroxy-L-lysine + AMP + Diphosphate (R10090, EC 6.3.2.38). Catalysed by N2-citryl-N6-acetyl-N6-hydroxylysine synthase: QMG90_12560.
4) N2-Citryl-N6-acetyl-N6-hydroxy-L-lysine <=> Aerobactin. N2-Citryl-N6-acetyl-N6-hydroxy-L-lysine + N6-Acetyl-N6-hydroxy-L-lysine + ATP <=> Aerobactin + AMP + Diphosphate (R10091, EC 6.3.2.39). Catalysed by aerobactin synthase: iucC (QMG90_12570).

## Reaction sequence 15
1) Chorismate <=> Prephenate (R01715, EC 5.4.99.5). Catalysed by chorismate mutase / prephenate dehydratase: pheA (QMG90_06245); chorismate mutase / prephenate dehydrogenase: tyrA (QMG90_06240).
2) Prephenate <=> Phenylpyruvate. Prephenate <=> Phenylpyruvate + H2O + CO2 (R01373, EC 4.2.1.51). Catalysed by chorismate mutase / prephenate dehydratase: pheA.
3) Phenylpyruvate <=> L-Phenylalanine. L-Phenylalanine + 2-Oxoglutarate <=> Phenylpyruvate + L-Glutamate (R00694, EC 2.6.1.1, 2.6.1.57, 2.6.1.9). Catalysed by aspartate aminotransferase: QMG90_08810; histidinol-phosphate aminotransferase: hisC; aromatic-amino-acid transaminase: tyrB (QMG90_20435).

## Reaction sequence 16
1) L-Serine <=> O-Acetyl-L-serine. L-Serine + Acetyl-CoA <=> O-Acetyl-L-serine + CoA (R00586, EC 2.3.1.30). Catalysed by serine O-acetyltransferase: cysE (QMG90_00490).
2) O-Acetyl-L-serine + Hydrogen sulfide <=> L-Cysteine. O-Acetyl-L-serine + Hydrogen sulfide <=> L-Cysteine + Acetate (R00897, EC 2.5.1.47). Catalysed by cysteine synthase: cysK (QMG90_06960).

## Reaction sequence 17
1) D-Glyceraldehyde 3-phosphate + Pyruvate <=> 1-Deoxy-D-xylulose 5-phosphate. Pyruvate + D-Glyceraldehyde 3-phosphate <=> 1-Deoxy-D-xylulose 5-phosphate + CO2 (R05636, EC 2.2.1.7). Catalysed by 1-deoxy-D-xylulose-5-phosphate synthase: dxs (QMG90_16505).
2) 1-Deoxy-D-xylulose 5-phosphate <=> 2-C-Methyl-D-erythritol 4-phosphate. 2-C-Methyl-D-erythritol 4-phosphate + NADP+ <=> 1-Deoxy-D-xylulose 5-phosphate + NADPH + H+ (R05688, EC 1.1.1.267). Catalysed by 1-deoxy-D-xylulose-5-phosphate reductoisomerase: ispC (QMG90_17365).
3) 2-C-Methyl-D-erythritol 4-phosphate <=> 4-(Cytidine 5'-diphospho)-2-C-methyl-D-erythritol. 2-C-Methyl-D-erythritol 4-phosphate + CTP <=> 4-(Cytidine 5'-diphospho)-2-C-methyl-D-erythritol + Diphosphate (R05633, EC 2.7.7.60). Catalysed by 2-C-methyl-D-erythritol 4-phosphate cytidylyltransferase: ispD (QMG90_05575).
4) 4-(Cytidine 5'-diphospho)-2-C-methyl-D-erythritol <=> 2-Phospho-4-(cytidine 5'-diphospho)-2-C-methyl-D-erythritol. 4-(Cytidine 5'-diphospho)-2-C-methyl-D-erythritol + ATP <=> 2-Phospho-4-(cytidine 5'-diphospho)-2-C-methyl-D-erythritol + ADP (R05634, EC 2.7.1.148). Catalysed by 4-diphosphocytidyl-2-C-methyl-D-erythritol kinase: ispE (QMG90_12400).

The pathway described above: Biosynthesis of secondary metabolites - Trabulsiella odontotermitis
KEGG pathway toe01110
Class: Pathway map
